4-hydroxyphenylpyruvate biosynthesis in an organism or community that the file does not name
Subsystem of SGB_021 (petemeng/metagenomics-best-practices), a genome-scale metabolic model of an organism or community that the file does not name. It holds 12 reactions and 2 genes.

reaction | equation | compartment | EC | gene rule | PMID
rxn11208_c0: methionine aminotransferase | L-Tyrosine + 4-methylthio 2-oxobutyrate ⇌ L-Methionine + p-hydroxyphenylpyruvate | cytosol | 2.6.1.1, 2.6.1.57, 2.6.1.5, 2.6.1.27 | SGB_021__k141_15625_7 or SGB_021__k141_32113_2 | -
rxn05108_c0: 2-keto-4-methylthiobutyrate transamination | L-Glutamate + 4-methylthio 2-oxobutyrate ⇌ 2-Oxoglutarate + L-Methionine | cytosol | 2.6.1.1, 2.6.1.57, 2.6.1.27 | SGB_021__k141_15625_7 or SGB_021__k141_32113_2 | -
rxn00260_c0: L-Aspartate:2-oxoglutarate aminotransferase | 2-Oxoglutarate + L-Aspartate ⇌ L-Glutamate + Oxaloacetate | cytosol | 2.6.1.1, 2.6.1.57, 2.6.1.27 | SGB_021__k141_15625_7 or SGB_021__k141_32113_2 | -
rxn00483_c0: L-Tryptophan:2-oxoglutarate aminotransferase | 2-Oxoglutarate + L-Tryptophan ⇌ L-Glutamate + Indolepyruvate | cytosol | 2.6.1.1, 2.6.1.57, 2.6.1.27 | SGB_021__k141_15625_7 or SGB_021__k141_32113_2 | -
rxn00493_c0: L-Phenylalanine:2-oxoglutarate aminotransferase | 2-Oxoglutarate + L-Phenylalanine ⇌ L-Glutamate + Phenylpyruvate | cytosol | 2.6.1.1, 2.6.1.57, 2.6.1.27 | SGB_021__k141_15625_7 or SGB_021__k141_32113_2 | -
rxn00527_c0: L-Tyrosine:2-oxoglutarate aminotransferase | 2-Oxoglutarate + L-Tyrosine ⇌ L-Glutamate + p-hydroxyphenylpyruvate | cytosol | 2.6.1.1, 2.6.1.57, 2.6.1.27 | SGB_021__k141_15625_7 or SGB_021__k141_32113_2 | -
rxn00647_c0: L-Cysteine:2-oxoglutarate aminotransferase | 2-Oxoglutarate + L-Cysteine ⇌ L-Glutamate + Mercaptopyruvate | cytosol | 2.6.1.1, 2.6.1.57, 2.6.1.27 | SGB_021__k141_15625_7 or SGB_021__k141_32113_2 | -
rxn01757_c0: L-Cysteate:2-oxoglutarate aminotransferase | 2-Oxoglutarate + L-Cysteate ⇌ L-Glutamate + 3-Sulfopyruvate | cytosol | 2.6.1.1, 2.6.1.57, 2.6.1.27 | SGB_021__k141_15625_7 or SGB_021__k141_32113_2 | -
rxn01906_c0: 3-Sulfino-L-alanine:2-oxoglutarate aminotransferase | 2-Oxoglutarate + 3-Sulfinoalanine ⇌ L-Glutamate + 3-Sulfinopyruvate | cytosol | 2.6.1.1, 2.6.1.57, 2.6.1.27 | SGB_021__k141_15625_7 or SGB_021__k141_32113_2 | -
rxn01947_c0: 5-Hydroxy-L-tryptophan:2-oxoglutarate aminotransferase | 2-Oxoglutarate + 5-Hydroxy-L-tryptophan ⇌ L-Glutamate + 5-Hydroxyindolepyruvate | cytosol | 2.6.1.1, 2.6.1.57, 2.6.1.27 | SGB_021__k141_15625_7 or SGB_021__k141_32113_2 | -
rxn15507_c0: L-erythro-4-Hydroxyglutamate:2-oxoglutarate aminotransferase | 2-Oxoglutarate + (2S,4R)-2-amino-4-hydroxypentanedioate ⇌ L-Glutamate + (2R)-2-hydroxy-4-oxopentanedioate | cytosol | 2.6.1.1, 2.6.1.57, 2.6.1.27 | SGB_021__k141_15625_7 or SGB_021__k141_32113_2 | -
rxn01270_c0: L-arogenate:2-oxoglutarate aminotransferase | Oxaloacetate + Pretyrosine ⇌ L-Aspartate + Prephenate | cytosol | 2.6.1.1, 2.6.1.57, 2.6.1.27 | SGB_021__k141_15625_7 or SGB_021__k141_32113_2 | -